One carbon pool by folate in Saccharomyces cerevisiae S288C
Subsystem of Model Exported from COBRA Toolbox (hongzhonglu/yeast_GEM_multi_omics_analysis), a genome-scale metabolic model of Saccharomyces cerevisiae S288C. It holds 4 reactions and 3 genes.

- 5,10-methylenetetrahydrofolate + H+ + NADPH -> 5-methyltetrahydrofolate + NADP(+) in the cytoplasm. 5,10-methylenetetrahydrofolate reductase (NADPH), encoded by MET13 [YGL125W] or MET12 [YPL023C]. model.S(601,63) curated (PR #222)
- 5,10-methylenetetrahydrofolate + NADP(+) <-> 5,10-methenyl-THF + NADPH in the cytoplasm. methylenetetrahydrofolate dehydrogenase (NADP), encoded by ADE3 [YGR204W].
- 5,10-methenyl-THF + H2O <-> 10-formyl-THF + H+ in the cytoplasm. methenyltetrahydrofolate cyclohydrolase, encoded by ADE3 [YGR204W].
- ATP + formate + THF <-> 10-formyl-THF + ADP + phosphate in the cytoplasm. formate-tetrahydrofolate ligase, encoded by ADE3 [YGR204W].